Pathway: Nitrogen metabolism - Rhodococcoides fascians PBTS 2
KEGG pathway rhs00910
Organism: Rhodococcoides fascians PBTS 2 (Prokaryotes > Bacteria > Actinomycetota > Rhodococcoides)
Projected from a reference pathway through KEGG orthologs, so not all of it need apply to this organism.
Class: Metabolism > Energy metabolism

The biological process of the nitrogen cycle is a complex interplay among different microorganisms catalyzing different reactions, where nitrogen is found in various oxidation states ranging from +5 in nitrate to -3 in ammonia. The core nitrogen cycle involves four reduction pathways and two oxidation pathways. Nitrogen fixation is the process of reducing atmospheric molecular nitrogen to ammonia, a biologically useful reduced form incorporated into amino acids and other vital compounds. The ability of fixing atmospheric nitrogen by the nitrogenase enzyme complex is present in restricted prokaryotes (diazotrophs). The other reduction pathways are assimilatory nitrate reduction and dissimilatory nitrate reduction both for conversion to ammonia, and denitrification. Denitrification is a respiration in which nitrate or nitrite is reduced as a terminal electron acceptor under low oxygen or anoxic conditions, producing gaseous nitrogen compounds (N2, NO and N2O) to the atmosphere. The two oxidation pathways are nitrification and anaerobic ammonium oxidation (anammox). Nitrification is the oxidation of ammonia (NH3) with oxygen into nitrite followed by the oxidation of nitrite into nitrate. The first step is performed by ammonia-oxidizing microorganisms (e.g., Nitrosomonas and Nitrosococcus) and the second step by nitrite-oxidizing microorganisms (e.g., Nitrobacter). Anammox is a biochemical process of oxidizing ammonium (NH4+) into dinitrogen gas (N2) using nitrite as an electron acceptor. It occurs in the anammoxosome, a membrane bound compartment inside the cytoplasm, of anammox bacteria (e.g., Planctomycetes).

Assimilatory nitrate reduction, nitrate => ammonia (module M00531, partly present)
1) Nitrate => Nitrite. Reaction R00791 or R00794 or R00796 or R00798. No gene is listed for this step.
2) Nitrite => Ammonia. Ammonia + 3 NAD+ + 2 H2O <=> Nitrite + 3 NADH + 3 H+ (R00787, EC 1.7.1.15, 1.7.1.4). Catalysed by nitrite reductase (NADH) large subunit: nasD_1 (A3Q41_03415); nitrite reductase (NADH) small subunit: nirD (A3Q41_03416); nitrite reductase [NAD(P)H] small subunit: nasE (A3Q41_03991); nitrite reductase [NAD(P)H] large subunit: nasD_2 (A3Q41_03992). Alternatively: Ammonia + 3 NADP+ + 2 H2O <=> Nitrite + 3 NADPH + 3 H+ (R00789, EC 1.7.1.4). Catalysed by nitrite reductase [NAD(P)H] small subunit: nasE; nitrite reductase [NAD(P)H] large subunit: nasD_2.

Further reactions
  Ammonia => L-Glutamine. ATP + L-Glutamate + Ammonia <=> ADP + Orthophosphate + L-Glutamine (R00253, EC 6.3.1.2). Catalysed by glutamine synthetase: glnA_1 (A3Q41_02468), gms (A3Q41_03175), glnA_2 (A3Q41_04366), glnA_3 (A3Q41_04372).
  L-Glutamate <=> Ammonia. L-Glutamate + NAD+ + H2O <=> 2-Oxoglutarate + Ammonia + NADH + H+ (R00243, EC 1.4.1.2). Catalysed by glutamate dehydrogenase: gdh (A3Q41_04551).
  L-Glutamate <=> Ammonia. L-Glutamate + NADP+ + H2O <=> 2-Oxoglutarate + Ammonia + NADPH + H+ (R00248, EC 1.4.1.13). Catalysed by glutamate synthase (NADPH) large chain: gltB_1 (A3Q41_01515), gltB_2 (A3Q41_04217); glutamate synthase (NADPH) small chain: gltD_1 (A3Q41_01514), gltD_2 (A3Q41_04216).
  L-Glutamine => L-Glutamate. 2 L-Glutamate + NADP+ <=> L-Glutamine + 2-Oxoglutarate + NADPH + H+ (R00114, EC 1.4.1.13). Catalysed by glutamate synthase (NADPH) large chain: gltB_1, gltB_2; glutamate synthase (NADPH) small chain: gltD_1, gltD_2.
  CO2 => HCO3-. HCO3- + H+ <=> CO2 + H2O (R10092, EC 4.2.1.1). Catalysed by carbonic anhydrase: mtcA2 (A3Q41_00837), dauA_1 (A3Q41_01634), mtcA1 (A3Q41_03453).
  2-Nitropropane => Nitrite. Ethylnitronate + Oxygen + Reduced FMN <=> Acetaldehyde + Nitrite + FMN + H2O (R00025, EC 1.13.12.16). Catalysed by nitronate monooxygenase: A3Q41_02868, A3Q41_04466.
  Formamide => Ammonia + Formate. Formamide + H2O <=> Formate + Ammonia (R00524, EC 3.5.1.49). Catalysed by formamidase: amdA (A3Q41_01433); formamidase: amiF (A3Q41_00023).

Other genes on the map
  narK (A3Q41_03414): Nitrate/nitrite transporter NarK [K02575]
